Organism: Homo sapiens
Category: Metabolic

Reactions and transport
1. NADH + Dihydroxyacetone phosphate + Hydrogen Ion => NAD + Glycerol 3-phosphate; catalysed by Glycerol-3-phosphate dehydrogenase [NAD(+)], cytoplasmic (GPD1)
2. Pentadecanoyl-CoA + Glycerol 3-phosphate => Coenzyme A + LPA(15:0/0:0); catalysed by Glycerol-3-phosphate acyltransferase 1, mitochondrial (GPAM)
3. Gondoyl-CoA + LPA(15:0/0:0) => Coenzyme A + PA(15:0/20:1(11Z)); catalysed by 1-acyl-sn-glycerol-3-phosphate acyltransferase alpha (AGPAT1)
4. Water + PA(15:0/20:1(11Z)) => DG(15:0/20:1(11Z)/0:0) + Phosphate; catalysed by Phosphatidate phosphatase LPIN1 (LPIN1)
5. DG(15:0/20:1(11Z)/0:0) + Palmitoleyl-CoA => Coenzyme A + TG(15:0/20:1(11Z)/16:1(9Z)); catalysed by Diacylglycerol O-acyltransferase 1 (DGAT1)

Linked pathways
Glycolysis via Dihydroxyacetone phosphate

Proteins
Glycerol-3-phosphate acyltransferase 1, mitochondrial (GPAM, Q9HCL2); Glycerol-3-phosphate dehydrogenase [NAD(+)], cytoplasmic (GPD1, P21695); 1-acyl-sn-glycerol-3-phosphate acyltransferase alpha (AGPAT1, Q99943); Diacylglycerol O-acyltransferase 1 (DGAT1, O75907); Phosphatidate phosphatase LPIN1 (LPIN1, Q14693)

Metabolites
Coenzyme A; DG(15:0/20:1(11Z)/0:0); Dihydroxyacetone phosphate; Glycerol 3-phosphate; Gondoyl-CoA; Hydrogen Ion; LPA(15:0/0:0); NAD; NADH; PA(15:0/20:1(11Z)); Palmitoleyl-CoA; Pentadecanoyl-CoA; Phosphate; TG(15:0/20:1(11Z)/16:1(9Z)); Water

Description
A triglyceride (TG, triacylglycerol, TAG, or triacylglyceride) is an ester derived from glycerol and three fatty acids. Triglycerides are the main constituents of body fat in humans and other animals, as well as vegetable fat. They are also present in the blood to enable the bidirectional transference of adipose fat and blood glucose from the liver, and are a major component of human skin oils. (Wikipedia) De novo biosynthesis of triglycerides is also known as the phosphatidic acid pathway, and it is mainly associated with the liver and adipose tissue. All membrane-localized enzymes are coloured dark green in the image. First, dihydroxyacetone phosphate (or glycerone phosphate) from glycolysis is used by the cytosolic enzyme glycerol-3-phosphate dehydrogenase [NAD(+)] to synthesize sn-glycerol 3-phosphate. Second, the mitochondrial outer membrane enzyme glycerol-3-phosphate acyltransferase esterifies an acyl-group to the sn-1 position of sn-glycerol 3-phosphate to form 1-acyl-sn-glycerol 3-phosphate (lysophosphatidic acid or LPA). The next three steps are localized to the endoplasmic reticulum membrane. The enzyme 1-acyl-sn-glycerol-3-phosphate acyltransferase converts LPA into phosphatidic acid (1,2-diacyl-sn-glycerol 3-phosphate) by esterifying an acyl-group to the sn-2 position of the glycerol backbone. Next, magnesium-dependent phosphatidate phosphatase catalyzes the conversion of phosphatidic acid into diacylglycerol. Last, the enzyme diacylglycerol O-acyltransferase synthesizes triacylglycerol from diacylglycerol and a fatty acyl-CoA.

References
PMID 18238778, PMID 21873652, PMID 16214399, PMID 8944226, PMID 24549054, PMID 7772607, PMID 14702039, PMID 17974005

Pathway: De Novo Triacylglycerol Biosynthesis TG(15:0/20:1(11Z)/16:1(9Z)) (SMP0017207, PW018082)